# De Novo Triacylglycerol Biosynthesis TG(8:0/i-13:0/i-16:0) (SMP0037567, PW038470)

Organism: Homo sapiens
Category: Metabolic

## Description
A triglyceride (TG, triacylglycerol, TAG, or triacylglyceride) is an ester derived from glycerol and three fatty acids. Triglycerides are the main constituents of body fat in humans and other animals, as well as vegetable fat. They are also present in the blood to enable the bidirectional transference of adipose fat and blood glucose from the liver, and are a major component of human skin oils. (Wikipedia) De novo biosynthesis of triglycerides is also known as the phosphatidic acid pathway, and it is mainly associated with the liver and adipose tissue. All membrane-localized enzymes are coloured dark green in the image. First, dihydroxyacetone phosphate (or glycerone phosphate) from glycolysis is used by the cytosolic enzyme glycerol-3-phosphate dehydrogenase [NAD(+)] to synthesize sn-glycerol 3-phosphate. Second, the mitochondrial outer membrane enzyme glycerol-3-phosphate acyltransferase esterifies an acyl-group to the sn-1 position of sn-glycerol 3-phosphate to form 1-acyl-sn-glycerol 3-phosphate (lysophosphatidic acid or LPA). The next three steps are localized to the endoplasmic reticulum membrane. The enzyme 1-acyl-sn-glycerol-3-phosphate acyltransferase converts LPA into phosphatidic acid (1,2-diacyl-sn-glycerol 3-phosphate) by esterifying an acyl-group to the sn-2 position of the glycerol backbone. Next, magnesium-dependent phosphatidate phosphatase catalyzes the conversion of phosphatidic acid into diacylglycerol. Last, the enzyme diacylglycerol O-acyltransferase synthesizes triacylglycerol from diacylglycerol and a fatty acyl-CoA.

## Reactions and transport
1. NADH + Dihydroxyacetone phosphate + Hydrogen Ion => NAD + Glycerol 3-phosphate; enzyme: Glycerol-3-phosphate dehydrogenase [NAD(+)], cytoplasmic (GPD1)
2. Octanoyl-CoA + Glycerol 3-phosphate => Coenzyme A + LPA(8:0/0:0); enzyme: Glycerol-3-phosphate acyltransferase 1, mitochondrial (GPAM)
3. LPA(8:0/0:0) + Isotridecanoyl-CoA => Coenzyme A + PA(8:0/i-13:0); enzyme: 1-acyl-sn-glycerol-3-phosphate acyltransferase alpha (AGPAT1)
4. Water + PA(8:0/i-13:0) => DG(8:0/i-13:0/0:0) + Phosphate; enzyme: Phosphatidate phosphatase LPIN1 (LPIN1)
5. Isohexadecanoyl-CoA + DG(8:0/i-13:0/0:0) => Coenzyme A + TG(8:0/i-13:0/i-16:0); enzyme: Diacylglycerol O-acyltransferase 1 (DGAT1)

## Linked pathways
Glycolysis via Dihydroxyacetone phosphate

## Proteins
Glycerol-3-phosphate acyltransferase 1, mitochondrial (GPAM, Q9HCL2); Glycerol-3-phosphate dehydrogenase [NAD(+)], cytoplasmic (GPD1, P21695); 1-acyl-sn-glycerol-3-phosphate acyltransferase alpha (AGPAT1, Q99943); Diacylglycerol O-acyltransferase 1 (DGAT1, O75907); Phosphatidate phosphatase LPIN1 (LPIN1, Q14693)

## Metabolites
Coenzyme A; DG(8:0/i-13:0/0:0); Dihydroxyacetone phosphate; Glycerol 3-phosphate; Hydrogen Ion; Isohexadecanoyl-CoA; Isotridecanoyl-CoA; LPA(8:0/0:0); NAD; NADH; Octanoyl-CoA; PA(8:0/i-13:0); Phosphate; TG(8:0/i-13:0/i-16:0); Water

## References
PMID 18238778, PMID 21873652, PMID 16214399, PMID 8944226, PMID 24549054, PMID 7772607, PMID 14702039, PMID 17974005